One subsystem of AGORA2 Enterococcus faecalis T7, a genome-scale metabolic model of Enterococcus faecalis T7, version 2.01: 3 reactions and 3 genes.

1. Superoxide Dismutase, EC 1.15.1.1
   2 H+ + 2 superoxide -> Hydrogen peroxide + O2  (cytosol)
   Genes: WUE_RS06365

2. hydrogen peroxide reductase (thioredoxin), EC 1.11.1.7
   Hydrogen peroxide + Reduced thioredoxin -> 2 H2O + Oxidized thioredoxin  (cytosol)
   Genes: WUE_RS12785

3. Hydrogen-Peroxide:Hydrogen-Peroxide Oxidoreductase Ec:1.11.1.6
   2 Hydrogen peroxide -> 2 H2O + O2  (cytosol)
   Genes: WUE_RS13375

Genes: WUE_RS06365, WUE_RS12785, WUE_RS13375

Subsystem: ROS detoxification